Sulfur cycle - Macrococcus brunensis
KEGG pathway mbru01320
Organism: Macrococcus brunensis (Prokaryotes > Bacteria > Bacilli > Macrococcus)
Genes are placed on KEGG's reference pathway by orthology. The organism may not use every step.
Class: Pathway map

Reactions
- Hydrogen sulfide => L-Cysteine. O-Acetyl-L-serine + Hydrogen sulfide <=> L-Cysteine + Acetate (R00897, EC 2.5.1.47). Catalysed by cysteine synthase: cysK (MGG13_10820).

Modules complete in this genome
- Cysteine biosynthesis, serine => cysteine (M00021)
